EMBL GEMs Dakarella massiliensis ND3: Transport, Outer Membrane Porin
Organism: Dakarella massiliensis ND3
56 reactions and 2 genes.
The model file names no subsystems; reactions are grouped by the subsystem or pathway that their identifiers have in BiGG, VMH, KEGG or MetaCyc, so a group may be only a fragment of its pathway.

1. 3 hydroxyphenylacetic acid transport via diffusion extracellular to periplasm
   3 Hydroxyphenylacetic acid [extracellular space] ⇌ 3 Hydroxyphenylacetic acid [periplasm]

2. LalaDgluMdapDala (pentapeptide) transport via diffusion (extracellular to periplasm)
   L-alanine-D-glutamate-meso-2,6-diaminoheptanedioate-D-alanine [extracellular space] ⇌ L-alanine-D-glutamate-meso-2,6-diaminoheptanedioate-D-alanine [periplasm]

3. Acetate transport via diffusion (extracellular to periplasm)
   Acetate [extracellular space] ⇌ Acetate [periplasm]
   Genes: WP_022442871.1

4. Adenine transport via diffusion (extracellular to periplasm)
   Adenine [extracellular space] ⇌ Adenine [periplasm]

5. D-alanyl-D-alanine (DalaDala) transport via diffusion (extracellular to periplasm)
   D-Alanyl-D-alanine [extracellular space] ⇌ D-Alanyl-D-alanine [periplasm]

6. L-arabinose transport via diffusion (extracellular to periplasm)
   L-Arabinose [extracellular space] ⇌ L-Arabinose [periplasm]

7. L-arginine transport via diffusion (extracellular to periplasm)
   L-Arginine [extracellular space] ⇌ L-Arginine [periplasm]

8. L-asparagine transport via diffusion (extracellular to periplasm)
   L-Asparagine [extracellular space] ⇌ L-Asparagine [periplasm]

9. Arsenite transport via diffusion (extracellular to periplasm)
   Arsenite [extracellular space] ⇌ Arsenite [periplasm]

10. Butyrate transport via diffusion (extracellular to periplasm)
   Butyrate (n-C4:0) [extracellular space] ⇌ Butyrate (n-C4:0) [periplasm]
   Genes: WP_022442871.1

11. Calcium (Ca+2) transport via diffusion (extracellular to periplasm), EC 3.6.3.8
   Calcium [extracellular space] ⇌ Calcium [periplasm]
   Genes: WP_022442871.1

12. Cadmium (Cd+2) transport via diffusion (extracellular to periplasm)
   Cadmium [extracellular space] ⇌ Cadmium [periplasm]
   Genes: WP_022442871.1

13. Chloride (Cl-1) transport via diffusion (extracellular to periplasm)
   Chloride [extracellular space] ⇌ Chloride [periplasm]
   Genes: WP_022442871.1

14. CO2 transport via diffusion (extracellular to periplasm)
   CO2 [extracellular space] ⇌ CO2 [periplasm]
   Genes: WP_022442871.1

15. Cobalt (Co+2) transport via diffusion (extracellular to periplasm)
   Co2+ [extracellular space] ⇌ Co2+ [periplasm]
   Genes: WP_022442871.1

16. Copper (Cu+2) transport via diffusion (extracellular to periplasm)
   Cu2+ [extracellular space] ⇌ Cu2+ [periplasm]
   Genes: WP_022442871.1

17. Decanoate transport via diffusion (extracellular to periplasm)
   Decanoate (n-C10:0) [extracellular space] ⇌ Decanoate (n-C10:0) [periplasm]

18. Ethanol transport via diffusion (extracellular to periplasm)
   Ethanol [extracellular space] ⇌ Ethanol [periplasm]
   Genes: WP_022442871.1

19. Iron (II) transport via diffusion (extracellular to periplasm)
   Fe2+ [extracellular space] ⇌ Fe2+ [periplasm]
   Genes: WP_022442871.1

20. Iron (III) transport via diffusion (extracellular to periplasm)
   Fe3+ [extracellular space] ⇌ Fe3+ [periplasm]
   Genes: WP_022442871.1

21. Formate transport via diffusion (extracellular to periplasm)
   Formate [extracellular space] ⇌ Formate [periplasm]
   Genes: WP_022442871.1

22. Fumarate transport via diffusion (extracellular to periplasm)
   Fumarate [extracellular space] ⇌ Fumarate [periplasm]

23. D-glucuronat transport via diffusion (extracellular to periplasm)
   D-Glucuronate [extracellular space] ⇌ D-Glucuronate [periplasm]
   Genes: WP_022442871.1

24. L-glutamine transport via diffusion (extracellular to periplasm)
   L-Glutamine [extracellular space] ⇌ L-Glutamine [periplasm]

25. Glycerol transport via diffusion (extracellular to periplasm)
   Glycerol [extracellular space] ⇌ Glycerol [periplasm]
   Genes: WP_022442871.1

26. H2O transport via diffusion (extracellular to periplasm)
   H2O [extracellular space] ⇌ H2O [periplasm]
   Genes: WP_022442871.1 or WP_049687357.1 (can also be spontaneous)

27. Hydrogen transport via diffusion (extracellular to periplasm)
   H2 [extracellular space] ⇌ H2 [periplasm]
   Genes: WP_022442871.1

28. L-histidine transport via diffusion (extracellular to periplasm)
   L-Histidine [extracellular space] ⇌ L-Histidine [periplasm]

29. Proton transport via diffusion (extracellular to periplasm)
   H+ [extracellular space] ⇌ H+ [periplasm]
   Genes: WP_022442871.1

30. Hypoxanthine transport via diffusion (extracellular to periplasm)
   Hypoxanthine [extracellular space] ⇌ Hypoxanthine [periplasm]
   Genes: WP_022442871.1

31. L-isoleucine transport via diffusion (extracellular to periplasm)
   L-Isoleucine [extracellular space] ⇌ L-Isoleucine [periplasm]
   Genes: WP_022442871.1

32. Potassium transport via diffusion (extracellular to periplasm)
   Potassium [extracellular space] ⇌ Potassium [periplasm]
   Genes: WP_022442871.1

33. L-leucine transport via diffusion (extracellular to periplasm)
   L-Leucine [extracellular space] ⇌ L-Leucine [periplasm]
   Genes: WP_022442871.1

34. L-lysine transport via diffusion (extracellular to periplasm)
   L-Lysine [extracellular space] ⇌ L-Lysine [periplasm]
   Genes: WP_022442871.1

35. Methanol transport via diffusion (extracellular to periplasm)
   Methanol [extracellular space] ⇌ Methanol [periplasm]
   Genes: WP_022442871.1

36. Magnesium (Mg+2) transport via diffusion (extracellular to periplasm)
   Magnesium [extracellular space] ⇌ Magnesium [periplasm]
   Genes: WP_022442871.1

37. S-methyl-L-methionine transport via diffusion (extracellular to periplasm)
   S-Methyl-L-methionine [extracellular space] ⇌ S-Methyl-L-methionine [periplasm]

38. Manganese (Mn+2) transport via diffusion (extracellular to periplasm)
   Mn2+ [extracellular space] ⇌ Mn2+ [periplasm]
   Genes: WP_022442871.1

39. Molybdate transport via diffusion (extracellular to periplasm)
   Molybdate [extracellular space] ⇌ Molybdate [periplasm]
   Genes: WP_022442871.1

40. Sodium transport via diffusion (extracellular to periplasm)
   Sodium [extracellular space] ⇌ Sodium [periplasm]
   Genes: WP_022442871.1

41. Ammonia transport via diffusion (extracellular to periplasm)
   Ammonium [extracellular space] ⇌ Ammonium [periplasm]
   Genes: WP_022442871.1 (can also be spontaneous)

42. Nickel transport via diffusion (extracellular to periplasm)
   Nickel [extracellular space] ⇌ Nickel [periplasm]
   Genes: WP_022442871.1

43. Nitrite transport via diffusion (extracellular to periplasm)
   Nitrite [extracellular space] ⇌ Nitrite [periplasm]
   Genes: WP_022442871.1

44. Nitrate transport via diffusion (extracellular to periplasm)
   Nitrate [extracellular space] ⇌ Nitrate [periplasm]
   Genes: WP_022442871.1

45. Octanoate transport via diffusion (extracellular to periplasm)
   Octanoate (n-C8:0) [extracellular space] ⇌ Octanoate (n-C8:0) [periplasm]

46. Phosphate transport via diffusion (extracellular to periplasm)
   Phosphate [extracellular space] ⇌ Phosphate [periplasm]
   Genes: WP_022442871.1

47. Pantothenate transport via diffusion (extracellular to periplasm)
   (R)-Pantothenate [extracellular space] ⇌ (R)-Pantothenate [periplasm]

48. Propionate transport via diffusion
   Propionate (n-C3:0) [extracellular space] ⇌ Propionate (n-C3:0) [periplasm]
   Genes: WP_022442871.1

49. L-Prolinylglycine transport via diffusion (extracellular to periplasm)
   L-Prolinylglycine [extracellular space] ⇌ L-Prolinylglycine [periplasm]

50. Pyruvate transport via diffusion (extracellular to periplasm)
   Pyruvate [extracellular space] ⇌ Pyruvate [periplasm]
   Genes: WP_022442871.1

51. Sulfate transport via diffusion (extracellular to periplasm)
   Sulfate [extracellular space] ⇌ Sulfate [periplasm]
   Genes: WP_022442871.1

52. L-threonine transport via diffusion (extracellular to periplasm)
   L-Threonine [extracellular space] ⇌ L-Threonine [periplasm]

53. L-tryptophan transport via diffusion (extracellular to periplasm)
   L-Tryptophan [extracellular space] ⇌ L-Tryptophan [periplasm]

54. Uracil transport via diffusion (extracellular to periplasm)
   Uracil [extracellular space] ⇌ Uracil [periplasm]

55. L-valine transport via diffusion (extracellular to periplasm)
   L-Valine [extracellular space] ⇌ L-Valine [periplasm]
   Genes: WP_022442871.1

56. Zinc (Zn+2) transport via diffusion (extracellular to periplasm)
   Zinc [extracellular space] ⇌ Zinc [periplasm]
   Genes: WP_022442871.1

Genes: WP_022442871.1, WP_049687357.1